One subsystem of AGORA2 Streptococcus anginosus 1 2 62CV, a genome-scale metabolic model of Streptococcus anginosus 1 2 62CV, version 2.01: 115 reactions and 106 genes.

reaction | equation | compartment | EC | gene rule | PMID
Acetaldehyde Reversible Transport | Acetaldehyde [extracellular space] ⇌ Acetaldehyde [cytosol] | several | - | - | -
R acetoin diffusion | (R)-Acetoin [extracellular space] ⇌ (R)-Acetoin [cytosol] | several | - | - | -
acetate transporter | Acetate [extracellular space] ⇌ Acetate [cytosol] | several | - | - | -
Adenosine Transport Cnt3 | Adenosine [extracellular space] + H+ [extracellular space] ⇌ Adenosine [cytosol] + H+ [cytosol] | several | - | - | -
L-alanyl-L-aspartate transport via ABC system | L-alanyl-L-aspartate [extracellular space] + ATP [cytosol] + H2O [cytosol] → ADP [cytosol] + L-alanyl-L-aspartate [cytosol] + H+ [cytosol] + phosphate [cytosol] | several | - | 742820.3.peg.1089 or (742820.3.peg.1202 and 742820.3.peg.1203 and 742820.3.peg.1204 and 742820.3.peg.1206 and 742820.3.peg.1207) | -
L-alanyl-L-glutamine transport via ABC system | L-alanyl-L-glutamine [extracellular space] + ATP [cytosol] + H2O [cytosol] → ADP [cytosol] + L-alanyl-L-glutamine [cytosol] + H+ [cytosol] + phosphate [cytosol] | several | - | 742820.3.peg.1089 or (742820.3.peg.1202 and 742820.3.peg.1203 and 742820.3.peg.1204 and 742820.3.peg.1206 and 742820.3.peg.1207) | -
L-alanyl-L-glutamate transport via ABC system | L-alanyl-L-glutamate [extracellular space] + ATP [cytosol] + H2O [cytosol] → ADP [cytosol] + L-alanyl-L-glutamate [cytosol] + H+ [cytosol] + phosphate [cytosol] | several | - | 742820.3.peg.1089 or (742820.3.peg.1202 and 742820.3.peg.1203 and 742820.3.peg.1204 and 742820.3.peg.1206 and 742820.3.peg.1207) | -
L-alanylglycine transport via ABC system | L-alanylglycine [extracellular space] + ATP [cytosol] + H2O [cytosol] → ADP [cytosol] + L-alanylglycine [cytosol] + H+ [cytosol] + phosphate [cytosol] | several | - | 742820.3.peg.1089 or (742820.3.peg.1202 and 742820.3.peg.1203 and 742820.3.peg.1204 and 742820.3.peg.1206 and 742820.3.peg.1207) | -
L-alanyl-L-histidine transport via ABC system | L-alanyl-L-histidine [extracellular space] + ATP [cytosol] + H2O [cytosol] → ADP [cytosol] + L-alanyl-L-histidine [cytosol] + H+ [cytosol] + phosphate [cytosol] | several | - | 742820.3.peg.1089 or (742820.3.peg.1202 and 742820.3.peg.1203 and 742820.3.peg.1204 and 742820.3.peg.1206 and 742820.3.peg.1207) | -
L-alanyl-L-leucine transport via ABC system | L-alanyl-L-leucine [extracellular space] + ATP [cytosol] + H2O [cytosol] → ADP [cytosol] + L-alanyl-L-leucine [cytosol] + H+ [cytosol] + phosphate [cytosol] | several | - | 742820.3.peg.1089 or (742820.3.peg.1202 and 742820.3.peg.1203 and 742820.3.peg.1204 and 742820.3.peg.1206 and 742820.3.peg.1207) | -
L-alanyl-L-threonine transport via ABC system | L-alanyl-L-threonine [extracellular space] + ATP [cytosol] + H2O [cytosol] → ADP [cytosol] + L-alanyl-L-threonine [cytosol] + H+ [cytosol] + phosphate [cytosol] | several | - | 742820.3.peg.1089 or (742820.3.peg.1202 and 742820.3.peg.1203 and 742820.3.peg.1204 and 742820.3.peg.1206 and 742820.3.peg.1207) | -
arbutin transport via PEP:Pyr PTS | Arbutin [extracellular space] + Phosphoenolpyruvate [cytosol] → Arbutin 6-phosphate [cytosol] + Pyruvate [cytosol] | several | - | 742820.3.peg.1330 and 742820.3.peg.145 and 742820.3.peg.146 | -
L-arabinose transport via ABC system | L-arabinose [extracellular space] + ATP [cytosol] + H2O [cytosol] → ADP [cytosol] + L-arabinose [cytosol] + H+ [cytosol] + phosphate [cytosol] | several | 3.6.3.17 | 742820.3.peg.1243 | -
L-asparagine reversible transport via proton symport | L-asparagine [extracellular space] + H+ [extracellular space] ⇌ L-asparagine [cytosol] + H+ [cytosol] | several | - | - | -
Biotin transport via ABC system | ATP [cytosol] + Biotin [extracellular space] + H2O [cytosol] → ADP [cytosol] + Biotin [cytosol] + H+ [cytosol] + phosphate [cytosol] | several | - | 742820.3.266_16.peg | -
calcium transport via ABC system | ATP [cytosol] + calcium(2+) [extracellular space] + H2O [cytosol] → ADP [cytosol] + calcium(2+) [cytosol] + H+ [cytosol] + phosphate [cytosol] | several | 3.6.3, 3.6.3.8 | - | -
cadmium transport out via ABC system | ATP [cytosol] + Cadmium [cytosol] + H2O [cytosol] → ADP [cytosol] + Cadmium [extracellular space] + H+ [cytosol] + phosphate [cytosol] | several | 3.6.3.3, 3.6.3.46 | 742820.3.peg.1799 | -
cadmium transport out via antiport, reversible | Cadmium [cytosol] + H+ [extracellular space] + potassium [extracellular space] ⇌ Cadmium [extracellular space] + H+ [cytosol] + potassium [cytosol] | several | - | 742820.3.peg.1528 | -
potassium transport via uniport reversible (facilitated diffusion) | potassium [extracellular space] ⇌ potassium [cytosol] | several | - | - | -
potassium proton antiporter irreversible | H+ [extracellular space] + potassium [cytosol] → H+ [cytosol] + potassium [extracellular space] | several | - | (742820.3.peg.1098 and 742820.3.peg.1099) or (742820.3.peg.57 and 742820.3.peg.58 and 742820.3.peg.59) | -
Zinc transport out via antiport | H+ [extracellular space] + potassium [extracellular space] + Zinc [cytosol] ⇌ H+ [cytosol] + potassium [cytosol] + Zinc [extracellular space] | several | - | 742820.3.peg.1528 | -
zinc transport via ABC system | ATP [cytosol] + H2O [cytosol] + Zinc [extracellular space] → ADP [cytosol] + H+ [cytosol] + phosphate [cytosol] + Zinc [cytosol] | several | 3.6.3.5 | 742820.3.peg.1795 and 742820.3.peg.1796 and 742820.3.peg.934 | -
cellobiose transport via PEPPyr PTS | cellobiose [extracellular space] + Phosphoenolpyruvate [cytosol] → 6-Phospho-beta-D-glucosyl-(1,4)-D-glucose [cytosol] + Pyruvate [cytosol] | several | - | (742820.3.peg.1189 and 742820.3.peg.1191 and 742820.3.peg.1192) or (742820.3.peg.1331 and 742820.3.peg.1332 and 742820.3.peg.1334) or (742820.3.peg.184 and 742820.3.peg.185 and 742820.3.peg.186) or (742820.3.peg.847 and 742820.3.peg.849 and 742820.3.peg.851) | -
L-cysteinylglycine transport via ABC system | ATP [cytosol] + L-cysteinylglycine [extracellular space] + H2O [cytosol] → ADP [cytosol] + L-cysteinylglycine [cytosol] + H+ [cytosol] + phosphate [cytosol] | several | - | 742820.3.peg.1089 or (742820.3.peg.1202 and 742820.3.peg.1203 and 742820.3.peg.1204 and 742820.3.peg.1206 and 742820.3.peg.1207) | -
CO2 Transporter via Diffusion | CO2 [extracellular space] ⇌ CO2 [cytosol] | several | - | - | -
cobalt transport in/out via permease (no H+) | Co2+ [cytosol] ⇌ Co2+ [extracellular space] | several | - | 742820.3.peg.116 or 742820.3.peg.1287 | -
L-cysteine transport via ABC system | ATP [cytosol] + L-cysteine [extracellular space] + H2O [cytosol] → ADP [cytosol] + L-cysteine [cytosol] + H+ [cytosol] + phosphate [cytosol] | several | 3.6.3.21 | 742820.3.1062_20.peg or 742820.3.1154_19.peg | -
2-dehydro-3-deoxy-D-gluconate transport via proton symport, reversible | 2-Dehydro-3-deoxy-D-gluconate [extracellular space] + H+ [extracellular space] ⇌ 2-Dehydro-3-deoxy-D-gluconate [cytosol] + H+ [cytosol] | several | - | 742820.3.peg.492 | -
Gemcitabine (2,2-difluorodeoxycytidine) Purine nucleoside ABC transporter | ATP [cytosol] + Gemcitabine [extracellular space] + H2O [cytosol] → ADP [cytosol] + Gemcitabine [cytosol] + H+ [cytosol] + phosphate [cytosol] | several | - | 742820.3.409_22.peg or 742820.3.410_23.peg or 742820.3.411_24.peg or 742820.3.412_25.peg | -
2,2-Difluorodeoxyuridine export | 2,2-Difluorodeoxyuridine [cytosol] → 2,2-Difluorodeoxyuridine [extracellular space] | several | - | 742820.3.409_22.peg or 742820.3.410_23.peg or 742820.3.411_24.peg or 742820.3.412_25.peg | -
ethanol reversible transport via proton symport | Ethanol [extracellular space] + H+ [extracellular space] ⇌ Ethanol [cytosol] + H+ [cytosol] | several | - | - | -
iron (II) transport via ABC system | ATP [cytosol] + Fe2+ [extracellular space] + H2O [cytosol] → ADP [cytosol] + Fe2+ [cytosol] + H+ [cytosol] + phosphate [cytosol] | several | - | 742820.3.peg.75 | -
iron (III) transport via ABC system | ATP [cytosol] + Fe3+ [extracellular space] + H2O [cytosol] → ADP [cytosol] + Fe3+ [cytosol] + H+ [cytosol] + phosphate [cytosol] | several | 3.6.3.30 | - | -
Folate Transport by ABCa11 | ATP [cytosol] + Folate [cytosol] + H2O [cytosol] → ADP [cytosol] + Folate [extracellular space] + H+ [cytosol] + phosphate [cytosol] | several | - | 742820.3.1563_26.peg or 742820.3.1564_27.peg or 742820.3.1565_27.peg or 742820.3.1639_25.peg | -
formate transport via diffusion | Formate [extracellular space] ⇌ Formate [cytosol] | several | - | - | -
D-fructose transport via PEP:Pyr PTS | D-Fructose [extracellular space] + Phosphoenolpyruvate [cytosol] → D-Fructose 1-phosphate [cytosol] + Pyruvate [cytosol] | several | - | 742820.3.peg.145 and 742820.3.peg.146 and 742820.3.peg.251 | -
D-glucose transport via ABC system | ATP [cytosol] + D-glucose [extracellular space] + H2O [cytosol] → ADP [cytosol] + D-glucose [cytosol] + H+ [cytosol] + phosphate [cytosol] | several | 3.6.3.17 | 742820.3.peg.1243 | -
D-glucose transport via PEP:Pyr PTS | D-glucose [extracellular space] + Phosphoenolpyruvate [cytosol] → D-Glucose 6-phosphate [cytosol] + Pyruvate [cytosol] | several | - | 742820.3.peg.21 | -
Glycyl-L-asparagine transport via ABC system | ATP [cytosol] + Glycyl-L-asparagine [extracellular space] + H2O [cytosol] → ADP [cytosol] + Glycyl-L-asparagine [cytosol] + H+ [cytosol] + phosphate [cytosol] | several | - | 742820.3.peg.1089 or (742820.3.peg.1202 and 742820.3.peg.1203 and 742820.3.peg.1204 and 742820.3.peg.1206 and 742820.3.peg.1207) | -
Glycyl-L-aspartate transport via ABC system | ATP [cytosol] + Glycyl-L-aspartate [extracellular space] + H2O [cytosol] → ADP [cytosol] + Glycyl-L-aspartate [cytosol] + H+ [cytosol] + phosphate [cytosol] | several | - | 742820.3.peg.1089 or (742820.3.peg.1202 and 742820.3.peg.1203 and 742820.3.peg.1204 and 742820.3.peg.1206 and 742820.3.peg.1207) | -
Glycine betaine transport via ABC system | ATP [cytosol] + glycine betaine [extracellular space] + H2O [cytosol] → ADP [cytosol] + glycine betaine [cytosol] + H+ [cytosol] + phosphate [cytosol] | several | - | 742820.3.peg.154 | -
Gly-Cys ABC transporter | ATP [cytosol] + Gly-Cys [extracellular space] + H2O [cytosol] → ADP [cytosol] + Gly-Cys [cytosol] + H+ [cytosol] + phosphate [cytosol] | several | - | 742820.3.peg.1089 or (742820.3.peg.1202 and 742820.3.peg.1203 and 742820.3.peg.1204 and 742820.3.peg.1206 and 742820.3.peg.1207) | -
Glycerol Transport via Channel | Glycerol [cytosol] ⇌ Glycerol [extracellular space] | several | - | 742820.3.peg.1742 | -
Glycyl-L-glutamine transport via ABC system | ATP [cytosol] + Glycyl-L-glutamine [extracellular space] + H2O [cytosol] → ADP [cytosol] + Glycyl-L-glutamine [cytosol] + H+ [cytosol] + phosphate [cytosol] | several | - | 742820.3.peg.1089 or (742820.3.peg.1202 and 742820.3.peg.1203 and 742820.3.peg.1204 and 742820.3.peg.1206 and 742820.3.peg.1207) | -
Glycyl-L-glutamate transport via ABC system | ATP [cytosol] + Glycyl-L-glutamate [extracellular space] + H2O [cytosol] → ADP [cytosol] + Glycyl-L-glutamate [cytosol] + H+ [cytosol] + phosphate [cytosol] | several | - | 742820.3.peg.1089 or (742820.3.peg.1202 and 742820.3.peg.1203 and 742820.3.peg.1204 and 742820.3.peg.1206 and 742820.3.peg.1207) | -
Transport of Glycylleucine by the Apical Pept1 Amino Acid Transporters | Glycylleucine [extracellular space] + H+ [extracellular space] → Glycylleucine [cytosol] + H+ [cytosol] | several | - | 742820.3.peg.1089 or (742820.3.peg.1202 and 742820.3.peg.1203 and 742820.3.peg.1204 and 742820.3.peg.1206 and 742820.3.peg.1207) | -
Glycyl-L-methionine transport via ABC system | ATP [cytosol] + Glycyl-L-methionine [extracellular space] + H2O [cytosol] → ADP [cytosol] + Glycyl-L-methionine [cytosol] + H+ [cytosol] + phosphate [cytosol] | several | - | 742820.3.peg.1089 or (742820.3.peg.1202 and 742820.3.peg.1203 and 742820.3.peg.1204 and 742820.3.peg.1206 and 742820.3.peg.1207) | -
Glycyl-L-phenylalanine transport via ABC system | ATP [cytosol] + Glycylphenylalanine [extracellular space] + H2O [cytosol] → ADP [cytosol] + Glycylphenylalanine [cytosol] + H+ [cytosol] + phosphate [cytosol] | several | - | 742820.3.peg.1089 or (742820.3.peg.1202 and 742820.3.peg.1203 and 742820.3.peg.1204 and 742820.3.peg.1206 and 742820.3.peg.1207) | -
Glycyl-L-proline transport via ABC system | ATP [cytosol] + Glycylproline [extracellular space] + H2O [cytosol] → ADP [cytosol] + Glycylproline [cytosol] + H+ [cytosol] + phosphate [cytosol] | several | - | 742820.3.peg.1089 or (742820.3.peg.1202 and 742820.3.peg.1203 and 742820.3.peg.1204 and 742820.3.peg.1206 and 742820.3.peg.1207) | -
Glycyl-L-tyrosine transport via ABC system | ATP [cytosol] + Glycyl-L-tyrosine [extracellular space] + H2O [cytosol] → ADP [cytosol] + Glycyl-L-tyrosine [cytosol] + H+ [cytosol] + phosphate [cytosol] | several | - | 742820.3.peg.1089 or (742820.3.peg.1202 and 742820.3.peg.1203 and 742820.3.peg.1204 and 742820.3.peg.1206 and 742820.3.peg.1207) | -
H2O Transport via Diffusion | H2O [extracellular space] ⇌ H2O [cytosol] | several | - | - | -
h2s transport (diffusion) | Hydrogen sulfide [extracellular space] ⇌ Hydrogen sulfide [cytosol] | several | - | - | -
Mercury (Hg+2) ABC transporter | ATP [cytosol] + H2O [cytosol] + Hg2+ [cytosol] → ADP [cytosol] + H+ [cytosol] + Hg2+ [extracellular space] + phosphate [cytosol] | several | - | 742820.3.peg.1799 | -
Hydroxymethylpyrimidine transport via ABC | 4-Amino-5-hydroxymethyl-2-methylpyrimidine [extracellular space] + ATP [cytosol] + H2O [cytosol] → 4-Amino-5-hydroxymethyl-2-methylpyrimidine [cytosol] + ADP [cytosol] + H+ [cytosol] + phosphate [cytosol] | several | - | 742820.3.1305_26.peg or 742820.3.1306_29.peg or 742820.3.1307_28.peg | -
L-isoleucine transport via ABC system | ATP [cytosol] + H2O [cytosol] + L-isoleucine [extracellular space] → ADP [cytosol] + H+ [cytosol] + L-isoleucine [cytosol] + phosphate [cytosol] | several | - | 742820.3.960_24.peg or 742820.3.961_25.peg or 742820.3.962_26.peg or 742820.3.963_23.peg or 742820.3.964_22.peg | -
L-isoleucine reversible transport via proton symport | H+ [extracellular space] + L-isoleucine [extracellular space] ⇌ H+ [cytosol] + L-isoleucine [cytosol] | several | - | 742820.3.peg.524 | -
Transport of L-Isoleucine  via Sodium Symport | L-isoleucine [extracellular space] + Sodium [extracellular space] → L-isoleucine [cytosol] + Sodium [cytosol] | several | - | 742820.3.524_27.peg | -
Indole transport via proton symport, reversible | H+ [extracellular space] + Indole [extracellular space] ⇌ H+ [cytosol] + Indole [cytosol] | several | - | - | -
Lactose transport via PEP:Pyr PTS | Lactose [extracellular space] + Phosphoenolpyruvate [cytosol] → Lactose 6-phosphate [cytosol] + Pyruvate [cytosol] | several | 2.8.3.1 | 742820.3.peg.129 and 742820.3.peg.130 | -
L-leucine transport via ABC system | ATP [cytosol] + H2O [cytosol] + L-leucine [extracellular space] → ADP [cytosol] + H+ [cytosol] + L-leucine [cytosol] + phosphate [cytosol] | several | - | 742820.3.960_24.peg or 742820.3.961_25.peg or 742820.3.962_26.peg or 742820.3.963_23.peg or 742820.3.964_22.peg | -
L-leucine reversible transport via proton symport | H+ [extracellular space] + L-leucine [extracellular space] ⇌ H+ [cytosol] + L-leucine [cytosol] | several | - | 742820.3.peg.524 | -
Transport of L-Leucine via Sodium Symport | L-leucine [extracellular space] + Sodium [extracellular space] → L-leucine [cytosol] + Sodium [cytosol] | several | - | 742820.3.524_27.peg | -
L-lysine reversible transport via proton symport | H+ [extracellular space] + L-lysine [extracellular space] ⇌ H+ [cytosol] + L-lysine [cytosol] | several | - | 742820.3.1074_27.peg or 742820.3.1075_28.peg | -
L-Lactate Reversible Transport via Proton Symport | H+ [extracellular space] + L-lactate [extracellular space] ⇌ H+ [cytosol] + L-lactate [cytosol] | several | - | - | -
maltohexaose transport via ABC system | ATP [cytosol] + H2O [cytosol] + Maltohexaose [extracellular space] → ADP [cytosol] + H+ [cytosol] + Maltohexaose [cytosol] + phosphate [cytosol] | several | - | 742820.3.peg.1502 and 742820.3.peg.1503 and 742820.3.peg.1504 | -
Maltotriose transport via ABC system | ATP [cytosol] + H2O [cytosol] + maltotriose [extracellular space] → ADP [cytosol] + H+ [cytosol] + maltotriose [cytosol] + phosphate [cytosol] | several | 3.6.3 | 742820.3.peg.1502 and 742820.3.peg.1503 and 742820.3.peg.1504 | -
maltose transport via ABC system | ATP [cytosol] + H2O [cytosol] + Maltose [extracellular space] → ADP [cytosol] + H+ [cytosol] + Maltose [cytosol] + phosphate [cytosol] | several | 3.6.3.19 | 742820.3.peg.1243 or (742820.3.peg.1502 and 742820.3.peg.1503 and 742820.3.peg.1504) | -
maltose transport via PEP:Pyr PTS | Maltose [extracellular space] + Phosphoenolpyruvate [cytosol] → Maltose 6-phosphate [cytosol] + Pyruvate [cytosol] | several | - | 742820.3.peg.145 and 742820.3.peg.146 and 742820.3.peg.21 | -
D-mannose transport via PEP:Pyr PTS | D-Mannose [extracellular space] + Phosphoenolpyruvate [cytosol] → D-Mannose 6-phosphate [cytosol] + Pyruvate [cytosol] | several | - | 742820.3.peg.1130 and 742820.3.peg.1131 and 742820.3.peg.1132 and 742820.3.peg.145 and 742820.3.peg.146 | -
L-methionyl-L-alanine transport via ABC system | ATP [cytosol] + H2O [cytosol] + L-methionyl-L-alanine [extracellular space] → ADP [cytosol] + H+ [cytosol] + L-methionyl-L-alanine [cytosol] + phosphate [cytosol] | several | - | 742820.3.peg.1089 or (742820.3.peg.1202 and 742820.3.peg.1203 and 742820.3.peg.1204 and 742820.3.peg.1206 and 742820.3.peg.1207) | -
D-methionine transport via ABC system | ATP [cytosol] + H2O [cytosol] + D-Methionine [extracellular space] → ADP [cytosol] + H+ [cytosol] + D-Methionine [cytosol] + phosphate [cytosol] | several | - | 742820.3.peg.1150 and 742820.3.peg.1153 | -
L-methionine S-oxide transport via ABC system | ATP [cytosol] + H2O [cytosol] + L-Methionine Sulfoxide [extracellular space] → ADP [cytosol] + H+ [cytosol] + L-Methionine Sulfoxide [cytosol] + phosphate [cytosol] | several | - | 742820.3.peg.1150 and 742820.3.peg.1153 | -
L-methionine R-oxide transport via ABC system | ATP [cytosol] + H2O [cytosol] + L-methionine-R-sulfoxide [extracellular space] → ADP [cytosol] + H+ [cytosol] + L-methionine-R-sulfoxide [cytosol] + phosphate [cytosol] | several | - | 742820.3.peg.1150 and 742820.3.peg.1153 | -
L-methionine transport via ABC system | ATP [cytosol] + H2O [cytosol] + L-methionine [extracellular space] → ADP [cytosol] + H+ [cytosol] + L-methionine [cytosol] + phosphate [cytosol] | several | - | 742820.3.1150_24.peg or 742820.3.1151_23.peg or 742820.3.1153_25.peg or 742820.3.1780_23.peg or 742820.3.4_26.peg or 742820.3.6_27.peg or 742820.3.7_28.peg | -
manganese transport via ABC system | ATP [cytosol] + H2O [cytosol] + Mn2+ [extracellular space] → ADP [cytosol] + H+ [cytosol] + Mn2+ [cytosol] + phosphate [cytosol] | several | 3.6.3.35 | 742820.3.peg.1604 and 742820.3.peg.1605 | -
manganese transport in via proton symport | H+ [extracellular space] + Mn2+ [extracellular space] → H+ [cytosol] + Mn2+ [cytosol] | several | - | 742820.3.peg.1789 | -
Nicotinic acid transport in via ABC transporter | ATP [cytosol] + H2O [cytosol] + Nicotinate [extracellular space] → ADP [cytosol] + H+ [cytosol] + Nicotinate [cytosol] + phosphate [cytosol] | several | - | 742820.3.544.peg | -
Sodium Proton Antiporter (H:Na Is 1:1) | H+ [extracellular space] + Sodium [cytosol] ⇌ H+ [cytosol] + Sodium [extracellular space] | several | - | 742820.3.peg.67 or 742820.3.peg.67 | -
Transport of Ammonium ion | Ammonium [extracellular space] ⇌ Ammonium [cytosol] | several | 3.2.1.18 | - | -
O2 Transport (Diffusion) | O2 [extracellular space] ⇌ O2 [cytosol] | several | - | - | -
Lead (Pb+2) ABC transporter | ATP [cytosol] + H2O [cytosol] + Lead [cytosol] → ADP [cytosol] + H+ [cytosol] + Lead [extracellular space] + phosphate [cytosol] | several | - | 742820.3.peg.1799 | -
phosphate transport via ABC system | ATP [cytosol] + H2O [cytosol] + phosphate [extracellular space] → ADP [cytosol] + H+ [cytosol] + 2 phosphate [cytosol] | several | 3.6.3.27 | 742820.3.peg.306 and 742820.3.peg.307 and 742820.3.peg.308 and 742820.3.peg.309 and 742820.3.peg.310 | -
Pantothenate transport via ECF transporter | ATP [cytosol] + H2O [cytosol] + (R)-Pantothenate [extracellular space] → ADP [cytosol] + H+ [cytosol] + phosphate [cytosol] + (R)-Pantothenate [cytosol] | several | - | 742820.3.327.peg | -
L-proline transport via ABC system | ATP [cytosol] + H2O [cytosol] + L-proline [extracellular space] → ADP [cytosol] + H+ [cytosol] + phosphate [cytosol] + L-proline [cytosol] | several | - | 742820.3.peg.154 | -
Putrescine-ABC transport | ATP [cytosol] + H2O [cytosol] + Putrescine [extracellular space] → ADP [cytosol] + H+ [cytosol] + phosphate [cytosol] + Putrescine [cytosol] | several | 3.6.3.31 | 742820.3.peg.677 and 742820.3.peg.678 and 742820.3.peg.679 and 742820.3.peg.680 | -
Pyridoxine transport via ECF transporter | ATP [cytosol] + H2O [cytosol] + Pyridoxine [extracellular space] → ADP [cytosol] + H+ [cytosol] + phosphate [cytosol] + Pyridoxine [cytosol] | several | - | 742820.3.1216_18.peg | -
Transport of Pyridoxal | Pyridoxal [extracellular space] ⇌ Pyridoxal [cytosol] | several | - | - | -
riboflavin transport in via proton symport reversible | H+ [extracellular space] + Riboflavin [extracellular space] ⇌ H+ [cytosol] + Riboflavin [cytosol] | several | - | 742820.3.peg.61 | -
Riboflavin Transport (ATP Dependent) | ATP [cytosol] + H2O [cytosol] + Riboflavin [extracellular space] → ADP [cytosol] + H+ [cytosol] + phosphate [cytosol] + Riboflavin [cytosol] | several | - | 742820.3.61.peg | -
salicin transport via PEP:Pyr PTS | Phosphoenolpyruvate [cytosol] + Salicin [extracellular space] → Pyruvate [cytosol] + Salicin 6-phosphate [cytosol] | several | - | 742820.3.peg.1330 and 742820.3.peg.145 and 742820.3.peg.146 | -
sulfate transport in via proton symport | H+ [extracellular space] + sulfate [extracellular space] ⇌ H+ [cytosol] + sulfate [cytosol] | several | - | 742820.3.peg.1156 | -
spermidine transport via ABC system | ATP [cytosol] + H2O [cytosol] + Spermidine [extracellular space] → ADP [cytosol] + H+ [cytosol] + phosphate [cytosol] + Spermidine [cytosol] | several | 3.6.3.31 | 742820.3.peg.677 and 742820.3.peg.678 and 742820.3.peg.679 and 742820.3.peg.680 | -
sucrose transport via PEP:Pyr PTS | Phosphoenolpyruvate [cytosol] + Sucrose [extracellular space] → Pyruvate [cytosol] + Sucrose 6-phosphate [cytosol] | several | 2.7.1.69 | 742820.3.peg.1198 and 742820.3.peg.145 and 742820.3.peg.146 | -
Thymidine Transport in via Proton Symport Reversible | H+ [extracellular space] + Thymidine [extracellular space] ⇌ H+ [cytosol] + Thymidine [cytosol] | several | - | - | -
trehalose transport via PEP:Pyr PTS | Phosphoenolpyruvate [cytosol] + Trehalose [extracellular space] → Pyruvate [cytosol] + alpha,alpha-Trehalose 6-phosphate [cytosol] | several | 2.7.1.69 | 742820.3.peg.145 and 742820.3.peg.146 and 742820.3.peg.980 | -
uracil transport in via proton symport | H+ [extracellular space] + uracil [extracellular space] → H+ [cytosol] + uracil [cytosol] | several | - | 742820.3.peg.615 | -
L-valine transport via ABC system | ATP [cytosol] + H2O [cytosol] + L-valine [extracellular space] → ADP [cytosol] + H+ [cytosol] + phosphate [cytosol] + L-valine [cytosol] | several | - | 742820.3.960_24.peg or 742820.3.961_25.peg or 742820.3.962_26.peg or 742820.3.963_23.peg or 742820.3.964_22.peg | -
L-valine reversible transport via proton symport | H+ [extracellular space] + L-valine [extracellular space] ⇌ H+ [cytosol] + L-valine [cytosol] | several | - | 742820.3.peg.524 | -
L-Valine Transport in via Sodium Symport | Sodium [extracellular space] + L-valine [extracellular space] → Sodium [cytosol] + L-valine [cytosol] | several | - | 742820.3.524_27.peg | -
xanthine transport in via proton symport | H+ [extracellular space] + Xanthine [extracellular space] → H+ [cytosol] + Xanthine [cytosol] | several | - | 742820.3.503.peg | -
Major Facilitator(MFS) TCDB:2.A.1.14.6 | Chloride [extracellular space] ⇌ Chloride [cytosol] | several | - | 742820.3.peg.643 | -
7-Aminoclonazepam transport, reversible, hypothetical reaction | 7-Aminoclonazepam [extracellular space] ⇌ 7-Aminoclonazepam [cytosol] | several | - | - | -
7-Amino Nitrozepam transport, reversible, hypothetical reaction | 7-Amino Nitrozepam [extracellular space] ⇌ 7-Amino Nitrozepam [cytosol] | several | - | - | -
Chloramphenicol transport, reversible, hypothetical reaction | Chloramphenicol [extracellular space] ⇌ Chloramphenicol [cytosol] | several | - | - | -
Clonazepam transport, reversible, hypothetical reaction | Clonazepam [extracellular space] ⇌ Clonazepam [cytosol] | several | - | - | -
Nitrosochloramphenicol transport, reversible, hypothetical reaction | Nitrosochloramphenicol [extracellular space] ⇌ Nitrosochloramphenicol [cytosol] | several | - | - | -
Nitrazepam transport, reversible, hypothetical reaction | Nitrazepam, Benzalin, Neozepam [extracellular space] ⇌ Nitrazepam, Benzalin, Neozepam [cytosol] | several | - | - | -
Copper transport via ABC system | ATP [cytosol] + Cu2+ [extracellular space] + H2O [cytosol] → ADP [cytosol] + Cu2+ [cytosol] + H+ [cytosol] + phosphate [cytosol] | several | 3.6.3.4 | 742820.3.peg.1799 | -
Copper export via ATPase | ATP [cytosol] + Cu2+ [cytosol] + H2O [cytosol] → ADP [cytosol] + Cu2+ [extracellular space] + H+ [cytosol] + phosphate [cytosol] | several | 3.6.3, 3.6.3.4 | 742820.3.peg.1799 | -
Transport of L-Histidine by Y+ Transporter | L-histidine [cytosol] ⇌ L-histidine [extracellular space] | several | - | 742820.3.1057_16.peg | -
L histidine transport in via proton symport | H+ [extracellular space] + L-histidine [extracellular space] → H+ [cytosol] + L-histidine [cytosol] | several | - | - | -
magnesium transport via ABC system | ATP [cytosol] + H2O [cytosol] + magnesium [extracellular space] → ADP [cytosol] + H+ [cytosol] + magnesium [cytosol] + phosphate [cytosol] | several | 3.6.3.2 | - | -
magnesium transport in/out via permease (no H+) | magnesium [cytosol] ⇌ magnesium [extracellular space] | several | - | 742820.3.peg.116 or 742820.3.peg.1287 | -
ornithine transport via ABC system | ATP [cytosol] + H2O [cytosol] + Ornithine [extracellular space] → ADP [cytosol] + H+ [cytosol] + Ornithine [cytosol] + phosphate [cytosol] | several | 3.6.3.21 | - | -
Y+Lat2 Utilized Transport | L-arginine [extracellular space] + Ornithine [cytosol] ⇌ L-arginine [cytosol] + Ornithine [extracellular space] | several | - | 742820.3.862.peg | -

Genes: 742820.3.peg.1089, 742820.3.peg.1202, 742820.3.peg.1203, 742820.3.peg.1204, 742820.3.peg.1206, 742820.3.peg.1207, 742820.3.peg.1330, 742820.3.peg.145, 742820.3.peg.146, 742820.3.peg.1243, 742820.3.266_16.peg, 742820.3.peg.1799, 742820.3.peg.1528, 742820.3.peg.1189, 742820.3.peg.1191, 742820.3.peg.1192, 742820.3.peg.1331, 742820.3.peg.1332, 742820.3.peg.1334, 742820.3.peg.184, 742820.3.peg.185, 742820.3.peg.186, 742820.3.peg.847, 742820.3.peg.849, 742820.3.peg.851, 742820.3.peg.116, 742820.3.peg.1287, 742820.3.1062_20.peg, 742820.3.1154_19.peg, 742820.3.peg.492, 742820.3.409_22.peg, 742820.3.410_23.peg, 742820.3.411_24.peg, 742820.3.412_25.peg, 742820.3.peg.75, 742820.3.1563_26.peg, 742820.3.1564_27.peg, 742820.3.1565_27.peg, 742820.3.1639_25.peg, 742820.3.peg.251, 742820.3.peg.21, 742820.3.peg.154, 742820.3.peg.1742, 742820.3.1057_16.peg, 742820.3.1305_26.peg, 742820.3.1306_29.peg, 742820.3.1307_28.peg, 742820.3.960_24.peg, 742820.3.961_25.peg, 742820.3.962_26.peg, 742820.3.963_23.peg, 742820.3.964_22.peg, 742820.3.peg.524, 742820.3.524_27.peg, 742820.3.peg.1098, 742820.3.peg.1099, 742820.3.peg.57, 742820.3.peg.58, 742820.3.peg.59, 742820.3.peg.129, 742820.3.peg.130, 742820.3.1074_27.peg, 742820.3.1075_28.peg, 742820.3.peg.1502, 742820.3.peg.1503, 742820.3.peg.1504, 742820.3.peg.1130, 742820.3.peg.1131, 742820.3.peg.1132, 742820.3.peg.1150, 742820.3.peg.1153, 742820.3.1150_24.peg, 742820.3.1151_23.peg, 742820.3.1153_25.peg, 742820.3.1780_23.peg, 742820.3.4_26.peg, 742820.3.6_27.peg, 742820.3.7_28.peg, 742820.3.peg.1604, 742820.3.peg.1605, 742820.3.peg.1789, 742820.3.544.peg, 742820.3.peg.67, 742820.3.peg.306, 742820.3.peg.307, 742820.3.peg.308, 742820.3.peg.309, 742820.3.peg.310, 742820.3.327.peg, 742820.3.peg.677, 742820.3.peg.678, 742820.3.peg.679, 742820.3.peg.680, 742820.3.1216_18.peg, 742820.3.peg.61, 742820.3.61.peg, 742820.3.peg.1156, 742820.3.peg.1198, 742820.3.peg.980, 742820.3.peg.615, 742820.3.503.peg, 742820.3.peg.1795, 742820.3.peg.1796, 742820.3.peg.934, 742820.3.862.peg, 742820.3.peg.643

Subsystem: Transport, extracellular